Pathway: Biosynthesis of nucleotide sugars - Campylobacter lari RM16701
KEGG pathway clr01250
Organism: Campylobacter lari RM16701 (Prokaryotes > Bacteria > Campylobacterota > Campylobacter)
The steps and any description are KEGG's general ones. This genome's genes are matched to them by orthology.
Class: Pathway map

## UDP-MurNAc biosynthesis, Fru-6P => UDP-MurNAc (module M00995, complete in this genome)
(1) D-Fructose 6-phosphate => D-Glucosamine 6-phosphate. L-Glutamine + D-Fructose 6-phosphate <=> L-Glutamate + D-Glucosamine 6-phosphate (R00768, EC 2.6.1.16). Catalysed by glutamine---fructose-6-phosphate transaminase (isomerizing): glmS (UPTC16701_0421).
(2) D-Glucosamine 6-phosphate => alpha-D-Glucosamine 1-phosphate. alpha-D-Glucosamine 1-phosphate <=> D-Glucosamine 6-phosphate (R02060, EC 5.4.2.10). Catalysed by phosphoglucosamine mutase: glmM (UPTC16701_1534).
(3) alpha-D-Glucosamine 1-phosphate => N-Acetyl-alpha-D-glucosamine 1-phosphate. Acetyl-CoA + alpha-D-Glucosamine 1-phosphate <=> CoA + N-Acetyl-alpha-D-glucosamine 1-phosphate (R05332, EC 2.3.1.157). Catalysed by bifunctional UDP-N-acetylglucosamine pyrophosphorylase / glucosamine-1-phosphate N-acetyltransferase: glmU (UPTC16701_0949).
(4) N-Acetyl-alpha-D-glucosamine 1-phosphate => UDP-N-acetyl-alpha-D-glucosamine. UTP + N-Acetyl-alpha-D-glucosamine 1-phosphate <=> Diphosphate + UDP-N-acetyl-alpha-D-glucosamine (R00416, EC 2.7.7.23). Catalysed by bifunctional UDP-N-acetylglucosamine pyrophosphorylase / glucosamine-1-phosphate N-acetyltransferase: glmU.
(5) UDP-N-acetyl-alpha-D-glucosamine => UDP-N-acetyl-3-(1-carboxyvinyl)-D-glucosamine. Phosphoenolpyruvate + UDP-N-acetyl-alpha-D-glucosamine <=> UDP-N-acetyl-3-(1-carboxyvinyl)-D-glucosamine + Orthophosphate (R00660, EC 2.5.1.7). Catalysed by UDP-N-acetylglucosamine 1-carboxyvinyltransferase: murA (UPTC16701_0751).
(6) UDP-N-acetyl-3-(1-carboxyvinyl)-D-glucosamine => UDP-N-acetylmuramate. UDP-N-acetylmuramate + NAD+ <=> UDP-N-acetyl-3-(1-carboxyvinyl)-D-glucosamine + NADH + H+ (R03191, EC 1.3.1.98). Catalysed by UDP-N-acetylmuramate dehydrogenase: murB (UPTC16701_0164). Alternatively: UDP-N-acetylmuramate + NADP+ <=> UDP-N-acetyl-3-(1-carboxyvinyl)-D-glucosamine + NADPH + H+ (R03192, EC 1.3.1.98). Catalysed by UDP-N-acetylmuramate dehydrogenase: murB.

## CMP-Pse5Ac7Ac biosynthesis, UDP-GlcNAc => CMP-Pse5Ac7Ac (module M01007, complete in this genome)
(1) UDP-N-acetyl-alpha-D-glucosamine => UDP-2-acetamido-2,6-dideoxy-beta-L-arabino-hexos-4-ulose. UDP-N-acetyl-alpha-D-glucosamine <=> UDP-2-acetamido-2,6-dideoxy-beta-L-arabino-hexos-4-ulose + H2O (R09697, EC 4.2.1.115). Catalysed by UDP-N-acetylglucosamine 4,6-dehydratase: pseB (UPTC16701_1281).
(2) UDP-2-acetamido-2,6-dideoxy-beta-L-arabino-hexos-4-ulose => UDP-4-amino-4,6-dideoxy-N-acetyl-beta-L-altrosamine. UDP-4-amino-4,6-dideoxy-N-acetyl-beta-L-altrosamine + 2-Oxoglutarate <=> UDP-2-acetamido-2,6-dideoxy-beta-L-arabino-hexos-4-ulose + L-Glutamate (R09825, EC 2.6.1.92). Catalysed by UDP-4-amino-4,6-dideoxy-L-N-acetyl-beta-L-altrosamine transaminase: pseC (UPTC16701_1282).
(3) UDP-4-amino-4,6-dideoxy-N-acetyl-beta-L-altrosamine => UDP-2,4-bis(acetamido)-2,4,6-trideoxy-beta-L-altropyranose. UDP-4-amino-4,6-dideoxy-N-acetyl-beta-L-altrosamine + Acetyl-CoA <=> UDP-2,4-bis(acetamido)-2,4,6-trideoxy-beta-L-altropyranose + CoA (R09842, EC 2.3.1.202). Catalysed by UDP-4-amino-4,6-dideoxy-N-acetyl-beta-L-altrosamine N-acetyltransferase: pseH (UPTC16701_1295).
(4) UDP-2,4-bis(acetamido)-2,4,6-trideoxy-beta-L-altropyranose => 2,4-Bis(acetamido)-2,4,6-trideoxy-beta-L-altropyranose. UDP-2,4-bis(acetamido)-2,4,6-trideoxy-beta-L-altropyranose + H2O <=> 2,4-Bis(acetamido)-2,4,6-trideoxy-beta-L-altropyranose + UDP (R09834, EC 3.6.1.57). Catalysed by UDP-2,4-diacetamido-2,4,6-trideoxy-beta-L-altropyranose hydrolase: pseG (UPTC16701_1294).
(5) 2,4-Bis(acetamido)-2,4,6-trideoxy-beta-L-altropyranose => Pseudaminic acid. 2,4-Bis(acetamido)-2,4,6-trideoxy-beta-L-altropyranose + Phosphoenolpyruvate + H2O <=> Pseudaminic acid + Orthophosphate (R09841, EC 2.5.1.97). Catalysed by pseudaminic acid synthase: pseI (UPTC16701_0178).
(6) Pseudaminic acid => CMP-pseudaminic acid. Pseudaminic acid + CTP <=> CMP-pseudaminic acid + Diphosphate (R09843, EC 2.7.7.81). Catalysed by pseudaminic acid cytidylyltransferase: pseF (UPTC16701_1290).

## ADP-LDmanHep biosynthesis, sedoheptulose-7P => ADP-LDmanHep (module M00064, complete in this genome)
(1) Sedoheptulose 7-phosphate <=> D-glycero-beta-D-manno-Heptose 7-phosphate (R05645, EC 5.3.1.28). Catalysed by D-sedoheptulose 7-phosphate isomerase: UPTC16701_0317, gmhA (UPTC16701_0476).
(2) D-glycero-beta-D-manno-Heptose 7-phosphate => D-glycero-beta-D-manno-Heptose 1,7-bisphosphate. ATP + D-glycero-beta-D-manno-Heptose 7-phosphate <=> ADP + D-glycero-beta-D-manno-Heptose 1,7-bisphosphate (R05646, EC 2.7.1.167). Catalysed by D-beta-D-heptose 7-phosphate kinase / D-beta-D-heptose 1-phosphate adenosyltransferase: waaE (UPTC16701_0475).
(3) D-glycero-beta-D-manno-Heptose 1,7-bisphosphate => D-glycero-beta-D-manno-Heptose 1-phosphate. D-glycero-beta-D-manno-Heptose 1,7-bisphosphate + H2O <=> D-glycero-beta-D-manno-Heptose 1-phosphate + Orthophosphate (R05647, EC 3.1.3.82). Catalysed by D-glycero-D-manno-heptose 1,7-bisphosphate phosphatase: gmhB (UPTC16701_0473).
(4) D-glycero-beta-D-manno-Heptose 1-phosphate => ADP-D-glycero-beta-D-manno-heptose. ATP + D-glycero-beta-D-manno-Heptose 1-phosphate <=> Diphosphate + ADP-D-glycero-beta-D-manno-heptose (R05644, EC 2.7.7.70). Catalysed by D-beta-D-heptose 7-phosphate kinase / D-beta-D-heptose 1-phosphate adenosyltransferase: waaE.
(5) ADP-D-glycero-beta-D-manno-heptose <=> ADP-L-glycero-beta-D-manno-heptose (R05176, EC 5.1.3.20). Catalysed by ADP-L-glycero-D-manno-heptose 6-epimerase: waaD (UPTC16701_0474).

## CMP-KDO biosynthesis, ribulose-5P => CMP-KDO (module M00063, complete in this genome)
(1) D-Ribulose 5-phosphate => D-Arabinose 5-phosphate. D-Arabinose 5-phosphate <=> D-Ribulose 5-phosphate (R01530, EC 5.3.1.13). Catalysed by arabinose-5-phosphate isomerase: kpsF (UPTC16701_0302).
(2) D-Arabinose 5-phosphate => 3-Deoxy-D-manno-octulosonate 8-phosphate. 3-Deoxy-D-manno-octulosonate 8-phosphate + Orthophosphate <=> Phosphoenolpyruvate + D-Arabinose 5-phosphate + H2O (R03254, EC 2.5.1.55). Catalysed by 2-dehydro-3-deoxyphosphooctonate aldolase (KDO 8-P synthase): kdsA (UPTC16701_0536).
(3) 3-Deoxy-D-manno-octulosonate 8-phosphate => 3-Deoxy-D-manno-octulosonate. 3-Deoxy-D-manno-octulosonate 8-phosphate + H2O <=> 3-Deoxy-D-manno-octulosonate + Orthophosphate (R03350, EC 3.1.3.45). Catalysed by 3-deoxy-D-manno-octulosonate 8-phosphate phosphatase (KDO 8-P phosphatase): kdsC (UPTC16701_0658).
(4) 3-Deoxy-D-manno-octulosonate => CMP-3-deoxy-D-manno-octulosonate. CTP + 3-Deoxy-D-manno-octulosonate <=> Diphosphate + CMP-3-deoxy-D-manno-octulosonate (R03351, EC 2.7.7.38). Catalysed by 3-deoxy-manno-octulosonate cytidylyltransferase (CMP-KDO synthetase): kdsB (UPTC16701_0868).

## GDP-DDmanHep biosynthesis, sedoheptulose-7P => GDP-DDmanHep (module M01028, complete in this genome)
(1) Sedoheptulose 7-phosphate <=> D-glycero-alpha-D-manno-Heptose 7-phosphate (R09769, EC 5.3.1.28). Catalysed by D-sedoheptulose 7-phosphate isomerase: UPTC16701_0317, gmhA.
(2) D-glycero-alpha-D-manno-Heptose 7-phosphate => D-glycero-alpha-D-manno-Heptose 1,7-bisphosphate. D-glycero-alpha-D-manno-Heptose 7-phosphate + ATP <=> D-glycero-alpha-D-manno-Heptose 1,7-bisphosphate + ADP (R09770, EC 2.7.1.168). Catalysed by D-glycero-alpha-D-manno-heptose-7-phosphate kinase: UPTC16701_0316.
(3) D-glycero-alpha-D-manno-Heptose 1,7-bisphosphate => D-glycero-alpha-D-manno-Heptose 1-phosphate. D-glycero-alpha-D-manno-Heptose 1,7-bisphosphate + H2O <=> D-glycero-alpha-D-manno-Heptose 1-phosphate + Orthophosphate (R09771, EC 3.1.3.83). Catalysed by D-glycero-D-manno-heptose 1,7-bisphosphate phosphatase: gmhB.
(4) D-glycero-alpha-D-manno-Heptose 1-phosphate => GDP-D-glycero-alpha-D-manno-heptose. D-glycero-alpha-D-manno-Heptose 1-phosphate + GTP <=> GDP-D-glycero-alpha-D-manno-heptose + Diphosphate (R09772, EC 2.7.7.71). Catalysed by D-glycero-alpha-D-manno-heptose 1-phosphate guanylyltransferase: UPTC16701_0318.

## UDP-BacNAc4NAc biosynthesis, UDP-GlcNAc => UDP-BacNAc4NAc (module M01010, complete in this genome)
(1) UDP-N-acetyl-alpha-D-glucosamine => UDP-2-acetamido-4-dehydro-2,6-dideoxyglucose. UDP-N-acetyl-alpha-D-glucosamine <=> UDP-2-acetamido-4-dehydro-2,6-dideoxyglucose + H2O (R10266, EC 4.2.1.135). Catalysed by UDP-N-acetylglucosamine 4,6-dehydratase: pglF (UPTC16701_1241).
(2) UDP-2-acetamido-4-dehydro-2,6-dideoxyglucose => UDP-2-acetamido-4-amino-2,4,6-trideoxy-alpha-D-glucose. UDP-2-acetamido-4-amino-2,4,6-trideoxy-alpha-D-glucose + 2-Oxoglutarate <=> UDP-2-acetamido-4-dehydro-2,6-dideoxyglucose + L-Glutamate (R04529, EC 2.6.1.34). Catalysed by UDP-N-acetylbacillosamine transaminase: pglE (UPTC16701_1240).
(3) UDP-2-acetamido-4-amino-2,4,6-trideoxy-alpha-D-glucose => UDP-N,N'-diacetylbacillosamine. UDP-2-acetamido-4-amino-2,4,6-trideoxy-alpha-D-glucose + Acetyl-CoA <=> UDP-N,N'-diacetylbacillosamine + CoA (R10099, EC 2.3.1.203). Catalysed by UDP-N-acetylbacillosamine N-acetyltransferase: pglD (UPTC16701_1239).

## UDP-Galf biosynthesis, UDP-Glc => UDP-Galf (module M01004, complete in this genome)
(1) UDP-glucose <=> UDP-alpha-D-galactose (R00291, EC 5.1.3.2). Catalysed by UDP-glucose 4-epimerase: UPTC16701_0308, gne (UPTC16701_1232).
(2) UDP-alpha-D-galactose <=> UDP-alpha-D-galactofuranose (R00505, EC 5.4.99.9). Catalysed by UDP-galactopyranose mutase: glf (UPTC16701_0309).

## dTDP-L-Rha biosynthesis, Glc-1P => dTDP-L-Rha (module M00793, partly present)
(1) D-Glucose 1-phosphate => dTDP-glucose. dTTP + D-Glucose 1-phosphate <=> Diphosphate + dTDP-glucose (R02328, EC 2.7.7.24). Catalysed by glucose-1-phosphate thymidylyltransferase: UPTC16701_1227.
(2) dTDP-glucose => dTDP-4-oxo-6-deoxy-D-glucose. dTDP-glucose <=> dTDP-4-oxo-6-deoxy-D-glucose + H2O (R06513, EC 4.2.1.46). Catalysed by dTDP-glucose 4,6-dehydratase: UPTC16701_1226.
(3) dTDP-4-oxo-6-deoxy-D-glucose <=> dTDP-4-dehydro-beta-L-rhamnose (R06514, EC 5.1.3.13). Catalysed by dTDP-4-dehydrorhamnose 3,5-epimerase: UPTC16701_1209.
(4) dTDP-4-dehydro-beta-L-rhamnose => dTDP-L-rhamnose. Reaction R02777. No gene is listed for this step.

## UDP-Glc biosynthesis, Glc => UDP-Glc (module M00549, partly present)
(1) alpha-D-Glucose => alpha-D-Glucose 6-phosphate. Reaction R01786 or R02189. No gene is listed for this step.
(2) alpha-D-Glucose 6-phosphate => D-Glucose 1-phosphate. D-Glucose 1-phosphate <=> alpha-D-Glucose 6-phosphate (R00959, EC 5.4.2.2). Catalysed by phosphomannomutase / phosphoglucomutase: UPTC16701_0264.
(3) D-Glucose 1-phosphate => UDP-glucose. UTP + D-Glucose 1-phosphate <=> Diphosphate + UDP-glucose (R00289, EC 2.7.7.9). Catalysed by UTP--glucose-1-phosphate uridylyltransferase: galU (UPTC16701_0258).

## CDP-Abe biosynthesis, Glc-1P => CDP-Abe (module M01030, partly present)
(1) D-Glucose 1-phosphate => CDP-glucose. CTP + D-Glucose 1-phosphate <=> Diphosphate + CDP-glucose (R00956, EC 2.7.7.33). Catalysed by glucose-1-phosphate cytidylyltransferase: UPTC16701_1207.
(2) CDP-glucose => CDP-4-dehydro-6-deoxy-D-glucose. CDP-glucose <=> CDP-4-dehydro-6-deoxy-D-glucose + H2O (R02426, EC 4.2.1.45). Catalysed by CDP-glucose 4,6-dehydratase: UPTC16701_1208.
(3) CDP-4-dehydro-6-deoxy-D-glucose => CDP-4-dehydro-3,6-dideoxy-D-glucose. Reaction R03391 or R03392. No gene is listed for this step.
(4) CDP-4-dehydro-3,6-dideoxy-D-glucose => CDP-abequose. Reaction R08711. No gene is listed for this step.

## UDP-Xyl/L-Ara biosynthesis, UDP-Glc => UDP-Xyl => UDP-L-Ala (module M00997, partly present)
(1) UDP-glucose => UDP-glucuronate. UDP-glucose + H2O + 2 NAD+ <=> UDP-glucuronate + 2 NADH + 2 H+ (R00286, EC 1.1.1.22). Catalysed by UDPglucose 6-dehydrogenase: ugd (UPTC16701_0307).
(2) UDP-glucuronate => UDP-D-xylose. UDP-glucuronate <=> UDP-D-xylose + CO2 (R01384, EC 4.1.1.35). Catalysed by UDP-glucuronate decarboxylase: UPTC16701_0306.
(3) UDP-D-xylose <=> UDP-L-arabinose. Reaction R01473. No gene is listed for this step.

## GDP-D-Rha biosynthesis, GDP-Man => GDP-D-Rha (module M01018, partly present)
(1) GDP-mannose => GDP-4-dehydro-6-deoxy-D-mannose. Reaction R00888. No gene is listed for this step.
(2) GDP-4-dehydro-6-deoxy-D-mannose => GDP-6-deoxy-D-mannose. GDP-6-deoxy-D-mannose + NAD+ <=> GDP-4-dehydro-6-deoxy-D-mannose + NADH + H+ (R03397, EC 1.1.1.281). Catalysed by GDP-4-dehydro-6-deoxy-D-mannose reductase: UPTC16701_0315. Alternatively: GDP-6-deoxy-D-mannose + NADP+ <=> GDP-4-dehydro-6-deoxy-D-mannose + NADPH + H+ (R03399, EC 1.1.1.281). Catalysed by GDP-4-dehydro-6-deoxy-D-mannose reductase: UPTC16701_0315.

## Further reactions
UDP-2-acetamido-2-deoxy-alpha-D-ribo-hex-3-uluronate => UDP-2-acetamido-3-amino-2,3-dideoxy-alpha-D-glucuronate. UDP-2-acetamido-2-deoxy-alpha-D-ribo-hex-3-uluronate + L-Glutamate <=> UDP-2-acetamido-3-amino-2,3-dideoxy-alpha-D-glucuronate + 2-Oxoglutarate (R10141, EC 2.6.1.98). Catalysed by UDP-2-acetamido-2-deoxy-ribo-hexuluronate aminotransferase: UPTC16701_1041.
D-Mannose 6-phosphate <=> D-Mannose 1-phosphate (R01818, EC 5.4.2.8). Catalysed by phosphomannomutase / phosphoglucomutase: UPTC16701_0264.
GDP-4-dehydro-6-deoxy-D-mannose => GDP-4-dehydro-3,6-dideoxy-alpha-D-mannose. GDP-4-dehydro-6-deoxy-D-mannose + L-Glutamate <=> GDP-4-dehydro-3,6-dideoxy-alpha-D-mannose + 2-Oxoglutarate + Ammonia (R11409, EC 4.2.1.168). Catalysed by GDP-4-dehydro-6-deoxy-alpha-D-mannose 3-dehydratase: UPTC16701_0314.
alpha-D-Glucose 6-phosphate <=> D-Fructose 6-phosphate (R13199, EC 5.3.1.9). Catalysed by glucose-6-phosphate isomerase: pgi (UPTC16701_0257).
UDP-L-arabinose <=> UDP-L-arabinofuranose (R09009, EC 5.4.99.9). Catalysed by UDP-galactopyranose mutase: glf.

## Modules complete in this genome
CMP-KDO biosynthesis, ribulose-5P => CMP-KDO (M00063)
ADP-LDmanHep biosynthesis, sedoheptulose-7P => ADP-LDmanHep (M00064)
UDP-GlcNAc biosynthesis, prokaryotes, Fru-6P => UDP-GlcNAc (M00909)
UDP-MurNAc biosynthesis, Fru-6P => UDP-MurNAc (M00995)
GDP-DDmanHep biosynthesis, sedoheptulose-7P => GDP-DDmanHep (M01028)
CMP-Pse5Ac7Ac biosynthesis, UDP-GlcNAc => CMP-Pse5Ac7Ac (M01007)
UDP-BacNAc4NAc biosynthesis, UDP-GlcNAc => UDP-BacNAc4NAc (M01010)
UDP-Galf biosynthesis, UDP-Glc => UDP-Galf (M01004)
